Reactions with no subsystem in Staphylococcus aureus 08BA02176
Subsystem of AGORA2 Staphylococcus aureus 08BA02176, a genome-scale metabolic model of Staphylococcus aureus 08BA02176, version 2.01. It holds 15 reactions and 20 genes.

1. ATP synthase (four protons for one ATP), EC 3.6.3.14
   ADP [cytosol] + 4 H+ [extracellular space] + phosphate [cytosol] → ATP [cytosol] + H2O [cytosol] + 3 H+ [cytosol]
   Genes: unknown gene and C248_RS10610 and C248_RS10620 and unknown genes and C248_RS10615 and C248_RS10625 and unknown gene and C248_RS10630
   MetaNetX MNXR81785

2. cytochrome oxidase bd (ubiquinol-8: 2 protons), EC 1.10.3.14
   2 H+ [cytosol] + 0.5 O2 [cytosol] + Ubiquinol-8 [cytosol] → H2O [cytosol] + 2 H+ [extracellular space] + Ubiquinone-8 [cytosol]
   Genes: 1229492.3.1046.peg or 1229492.3.1047_19.peg
   MetaNetX MNXR55178

3. hydrogenase (ubiquinone-8: 2 protons), EC 1.12.99.6
   Hydrogen [cytosol] + 2 H+ [cytosol] + Ubiquinone-8 [cytosol] → 2 H+ [extracellular space] + Ubiquinol-8 [cytosol]
   Genes: unknown genes and C248_RS05475 and unknown genes
   MetaNetX MNXR69266

4. NADH dehydrogenase (ubiquinone-8 ), EC 1.6.5.3
   H+ + NADH + Ubiquinone-8 → NAD+ + Ubiquinol-8  (cytosol)
   Genes: (C248_RS04650 or C248_RS04635) or C248_RS02455
   MetaNetX MNXR83430

5. Nitrate reductase (Ubiquinol-8), EC 1.7.99.4
   2 H+ [cytosol] + Nitrate [cytosol] + Ubiquinol-8 [cytosol] → H2O [cytosol] + 2 H+ [extracellular space] + Nitrite [cytosol] + Ubiquinone-8 [cytosol]
   Genes: 1229492.3.2259_3.peg or 1229492.3.2260_4.peg or 1229492.3.2261_2.peg or 1229492.3.2262_1.peg
   MetaNetX MNXR55771

6. nitrite Reductase (NADH), EC 1.7.1.15
   5 H+ + 3 NADH + Nitrite → 2 H2O + 3 NAD+ + Ammonium  (cytosol)
   Genes: 1229492.3.2265_49.peg
   MetaNetX MNXR83471

7. Nitrite reductase (NADP), EC 1.7.1.4
   5 H+ + 3 NADPH + Nitrite → 2 H2O + 3 NADP+ + Ammonium  (cytosol)
   Genes: 1229492.3.2265_49.peg
   MetaNetX MNXR83472

8. Cytochrome oxidase, proton pump (Menaquinol), EC 1.10.3.12
   4 H+ [cytosol] + Menaquinol 8 [cytosol] + 0.5 O2 [cytosol] → H2O [cytosol] + 4 H+ [extracellular space] + Menaquinone 8 [cytosol]
   Genes: 1229492.3.1018_10.peg or 1229492.3.1019_9.peg or 1229492.3.1020_11.peg or 1229492.3.1021_12.peg

9. NADH dehydrogenase (menaquinone-8 & 0 protons), EC 1.6.5.3
   H+ + Menaquinone 8 + NADH → Menaquinol 8 + NAD+  (cytosol)
   Genes: (C248_RS04635 or C248_RS04650) or C248_RS02455
   MetaNetX MNXR83428

10. cytochrome oxidase bd (menaquinol-8: 2 protons), EC 1.10.3.12
   2 H+ [cytosol] + Menaquinol 8 [cytosol] + 0.5 O2 [cytosol] → H2O [cytosol] + 2 H+ [extracellular space] + Menaquinone 8 [cytosol]
   Genes: 1229492.3.1046.peg or 1229492.3.1047_19.peg
   MetaNetX MNXR68616

11. bio1
   0.0030965 10-Formyltetrahydrofolate + 0.0030965 2-Demethylmenaquinone 8 + 0.0030965 5-Methyltetrahydrofolate + 0.0030965 acyl carrier protein + 0.025011 Peptidoglycan polymer (n subunits) + 0.0030965 Adenosylcobalamin + 0.42793 L-alanine + 0.0030965 S-Adenosyl-L-methionine + 0.2467 L-arginine + 0.20083 L-asparagine + 0.20083 L-aspartate + 40.1102 ATP + 0.0030965 calcium(2+) + 0.0030965 Chloride + 0.010648 cardiolipin (tetraoctadecanoyl, n-C18:0) + 0.010648 cardiolipin (14-methyl-hexadecanoyl, anteiso-C17) + 0.010648 cardiolipin (15-methyl-hexadecanoyl, iso-C17) + 0.0030965 CoA + 0.0030965 Co2+ + 0.084104 CTP + 0.0030965 Cu2+ + 0.076147 L-cysteine + 0.021503 dATP + 0.010544 dCTP + 0.010544 dGTP + DNA replication + 0.021503 dTTP + 0.0030965 FAD + 0.0030965 Fe2+ + 0.0030965 Fe3+ + 0.21909 L-glutamine + 0.21909 L-glutamate + 0.50987 Glycine + 0.001806 glycerol teichoic acid (n=45), linked, unsubstituted + 0.001806 glycerol teichoic acid (n=45), linked, D-ala substituted + 0.001806 glycerol teichoic acid (n=45), linked, glucose substituted + 0.0030965 Reduced glutathione + 0.13541 GTP + 35.5403 H2O + 0.079264 L-histidine + 0.2418 L-isoleucine + 0.0030965 potassium + 0.37539 L-leucine + 0.28544 L-lysine + 0.1278 L-methionine + 0.0030965 magnesium + 0.0030965 Mn2+ + 0.0030965 Menaquinone 8 + 0.0030965 NAD+ + 0.0030965 NADP+ + 0.010648 phosphatidylethanolamine (dioctadecanoyl, n-C18:0) + 0.010648 Phosphatidylethanolamine (14-methyl-hexadecanoyl, anteiso-C17) + 0.010648 Phosphatidylethanolamine (15-methyl-hexadecanoyl, iso-C17) + 0.010648 Phosphatidylglycerol (dioctadecanoyl, n-C18:0) + 0.010648 Phosphatidylglycerol (14-methyl-hexadecanoyl, anteiso-C17) + 0.010648 Phosphatidylglycerol (15-methyl-hexadecanoyl, iso-C17) + 0.15452 L-phenylalanine + 0.0030965 Protoheme + 0.18435 L-proline + Protein biosynthesis + 0.0030965 Putrescine + 0.0030965 Pyridoxal 5-phosphate + 0.0030965 Ubiquinone-8 + 0.0030965 Riboflavin + RNA transcription + 0.17946 L-serine + 0.0030965 Siroheme + 0.0030965 sulfate + 0.0030965 Spermidine + 0.001885 minor teichoic acid (acetylgalactosamine glucose phosphate, n=30) + 0.001806 teichuronic acid (GlcA + GalNac, 45 repeating unit) + 0.0030965 5,6,7,8-Tetrahydrofolate + 0.0030965 Thiamine diphosphate + 0.21107 L-threonine + 0.047202 L-tryptophan + 0.12068 L-tyrosine + 0.025011 Undecaprenyl diphosphate + 0.001806 UDP-D-glucuronate + 0.090832 UTP + 0.35223 L-valine + 0.0030965 Zinc → 0.025011 Peptidoglycan polymer (n-1 subunits) + 40 ADP + 0.0030965 apoprotein + Produced biomass + 0.0030965 Cobinamide + 0.0030965 5,6-Dimethylbenzimidazole + 40 H+ + 39.9969 phosphate + 0.48461 Diphosphate  (cytosol)

12. Nitrate reductase (Menaquinol-8), EC 1.7.99.4
   2 H+ [cytosol] + Menaquinol 8 [cytosol] + Nitrate [cytosol] → H2O [cytosol] + 2 H+ [extracellular space] + Menaquinone 8 [cytosol] + Nitrite [cytosol]
   Genes: 1229492.3.2259_3.peg or 1229492.3.2260_4.peg or 1229492.3.2261_2.peg or 1229492.3.2262_1.peg
   MetaNetX MNXR69545

13. Trimethylamine N-oxide reductase (menaquinol 8), EC 1.6.6.9
   H+ + Menaquinol 8 + Trimethylamine N-oxide → H2O + Menaquinone 8 + trimethylamine  (cytosol)
   MetaNetX MNXR26708

14. NADH dehydrogenase (demethylmenaquinone-8 & 0 protons), EC 1.6.5.3
   2-Demethylmenaquinone 8 + H+ + NADH → 2-Demethylmenaquinol 8 + NAD+  (cytosol)
   Genes: (C248_RS04650 or C248_RS04635) or C248_RS02455
   MetaNetX MNXR26765

15. Trimethylamine N-oxide reductase (demethylmenaquinol 8), EC 1.6.6.9
   2-Demethylmenaquinol 8 + H+ + Trimethylamine N-oxide → 2-Demethylmenaquinone 8 + H2O + trimethylamine  (cytosol)
   MetaNetX MNXR26771